Rectum.out.p_ctg.gfa.seq.fa.len.circular.fa.121 (ParkinsonLab/ChickenGIT_modeling): 1,4-dimethylbenzene degradation to 4-methylbenzoate
Organism: an organism or community that the file does not name
8 reactions and 2 genes.

reaction | equation | compartment | EC | gene rule | PMID
rxn00957_c0: 4-hydroxybenzaldehyde:NAD+ oxidoreductase | H2O + NAD + p-Hydroxybenzaldehyde <-> 2 H+ + NADH + 4-Hydroxybenzoate | cytosol | 1.2.1.28 | Rectum_out_p_ctg_gfa_seq_fa_len_circular_601475_600048 | -
rxn01032_c0: Benzaldehyde:NAD+ oxidoreductase | H2O + NAD + Benzaldehyde <-> 2 H+ + NADH + Benzoate | cytosol | 1.2.1.28 | Rectum_out_p_ctg_gfa_seq_fa_len_circular_601475_600048 | -
rxn01902_c0: Phenylethylalcohol:NAD+ oxidoreductase | NAD + 2-phenylethanol <-> H+ + NADH + alpha-Tolualdehyde | cytosol | 1.1.1.1 | Rectum_out_p_ctg_gfa_seq_fa_len_circular_1647794_1650373 | -
rxn02996_c0: 4-Hydroxyphenylethanol:NAD+ oxidoreductase | NAD + Tyrosol <-> H+ + NADH + 4-Hydroxyphenylacetaldehyde | cytosol | 1.1.1.1 | Rectum_out_p_ctg_gfa_seq_fa_len_circular_1647794_1650373 | -
rxn03601_c0: p-Methylbenzaldehyde:NADP+ oxidoreductase | H2O + NADP + p-Tolualdehyde <-> 2 H+ + NADPH + Toluate | cytosol | 1.2.1.28 | Rectum_out_p_ctg_gfa_seq_fa_len_circular_601475_600048 | -
rxn03934_c0: rxn03934 | H2O + NADP + o-Tolualdehyde <-> 2 H+ + NADPH + o-Toluate | cytosol | 1.2.1.28 | Rectum_out_p_ctg_gfa_seq_fa_len_circular_601475_600048 | -
rxn03935_c0: rxn03935 | H2O + NADP + m-Tolualdehyde <-> 2 H+ + NADPH + m-toluate | cytosol | 1.2.1.28 | Rectum_out_p_ctg_gfa_seq_fa_len_circular_601475_600048 | -
rxn07482_c0: 3-hydroxybenzaldehyde:NAD+ oxidoreductase | H2O + NAD + 3-Hydroxybenzaldehyde <-> 2 H+ + NADH + 3-Hydroxybenzoate | cytosol | 1.2.1.28 | Rectum_out_p_ctg_gfa_seq_fa_len_circular_601475_600048 | -